Lipopolysaccharide biosynthesis in Azospirillum thiophilum
Subsystem of KBase model GCF_001305595.1, a genome-scale metabolic model of Azospirillum thiophilum. It holds 18 reactions and 13 genes.
The model file names no subsystems; reactions are grouped by the subsystem or pathway that their identifiers have in BiGG, VMH, KEGG or MetaCyc, so a group may be only a fragment of its pathway.

1. phosphoenolpyruvate:D-arabinose-5-phosphate C-(1-carboxyvinyl)transferase (phosphate-hydrolysing, 2-carboxy-2-oxoethyl-forming), EC 2.5.1.55, 4.1.2.16
   H2O + Phosphoenolpyruvate + D-Arabinose5-phosphate -> Phosphate + 3-Deoxy-D-manno-octulosonate8-phosphate  (cytosol)
   Genes: AL072_RS12885

2. 3-Deoxy-D-manno-octulosonate-8-phosphate 8-phosphohydrolase, EC 3.1.3.45
   H2O + 3-Deoxy-D-manno-octulosonate8-phosphate -> Phosphate + KDO  (cytosol)

3. CTP:3-deoxy-D-manno-octulosonate cytidylyltransferase, EC 2.7.7.38
   CTP + KDO -> PPi + H+ + CMP-KDO  (cytosol)
   Genes: AL072_RS06180

4. CMP-3-deoxy-D-manno-oct-2-ulosonate:(KDO)-lipid IVA 3-deoxy-D-manno-oct-2-ulosonate transferase, EC 2.4.99.13
   CMP-KDO + KDO-lipid IV(A) <-> CMP + H+ + kdo2-lipid iva  (cytosol)
   Genes: AL072_RS01155

5. Endotoxin Synthesis (lauroyl transferase), EC 2.3.1.-, 2.3.1.241
   kdo2-lipid iva + Dodecanoyl-ACP -> Lauroyl-KDO2-lipid IV(A) + ACP  (cytosol)
   Genes: AL072_RS01145

6. Endotoxin Synthesis (myristoyl transferase), EC 2.3.1.-
   Lauroyl-KDO2-lipid IV(A) + Myristoyl-ACP -> kdo2-lipid a + ACP  (cytosol)

7. CMP-3-deoxy-D-manno-oct-2-ulosonate:lipid IVA 3-deoxy-D-manno-oct-2-ulosonate transferase, EC 2.4.99.12
   CMP-KDO + Lipid IV(A) <-> CMP + H+ + KDO-lipid IV(A)  (cytosol)
   Genes: AL072_RS01155

8. (R)-3-Hydroxytetradecanoly-[acyl-carrier-protein]:UDP-N-acetyl-glucosamine 3-O-(3-hydroxytetradecanoyl)transferase, EC 2.3.1.129
   UDP-N-acetylglucosamine + H+ + HMA -> UDP-3-O-(beta-hydroxymyristoyl)-N-acetylglucosamine + ACP  (cytosol)
   Genes: AL072_RS12660

9. UDP-3-O-[(3R)-3-hydroxymyristoyl]-N-acetylglucosamine amidohydrolase, EC 3.5.1.108
   H2O + UDP-3-O-(beta-hydroxymyristoyl)-N-acetylglucosamine <-> Acetate + UDP-3-O-(beta-hydroxymyristoyl)-D-glucosamine  (cytosol)
   Genes: AL072_RS08485

10. (3R)-3-hydroxymyristoyl-[acyl-carrier protein]:UDP-3-O-[(3R)-3-hydroxymyristoyl]-alpha-D-glucosamine N-acetyltransferase, EC 2.3.1.191
   UDP-3-O-(beta-hydroxymyristoyl)-D-glucosamine + HMA -> UDP-2,3-bis(3-hydroxytetradecanoyl)glucosamine + ACP  (cytosol)
   Genes: AL072_RS06810

11. UDP-2,3-bis(3-hydroxytetradecanoyl)glucosamine:2,3-bis-(3-hydroxytetradecanoyl)-alpha-D-glucosaminyl-1-phosphate 2,3-bis(3-hydroxytetradecanoyl)-glucosaminyltransferase, EC 2.4.1.182
   UDP-2,3-bis(3-hydroxytetradecanoyl)glucosamine + Lipid X <-> UDP + Lipid A disaccharide  (cytosol)
   Genes: AL072_RS29585 and AL072_RS12650

12. ATP:2,3,2',3'-tetrakis(3-hydroxytetradecanoyl)-D-glucosaminyl-beta-D-1,6-glucosaminyl-alpha-phosphate 4-O'-phosphotransferase, EC 2.7.1.130
   ATP + Lipid A disaccharide <-> ADP + H+ + Lipid IV(A)  (cytosol)
   Genes: AL072_RS01150

13. UDP-2,3-bis[(3R)-3-hydroxymyristoyl]-alpha-D-glucosamine 2,3-bis[(3R)-3-hydroxymyristoyl]-beta-D-glucosaminyl 1-phosphate phosphohydrolase, EC 3.6.1.54
   H2O + UDP-2,3-bis(3-hydroxytetradecanoyl)glucosamine -> 2 H+ + UMP + Lipid X  (cytosol)

14. D-glycero-beta-D-manno-heptose-7-phosphate aldose-ketose-isomerase, EC 5.3.1.28
   Sedoheptulose7-phosphate -> D-Glycero-D-manno-heptose7-phosphate  (cytosol)

15. ATP:D-glycero-beta-D-manno-heptose 7-phosphate 1-phosphotransferase, EC 2.7.1.167
   ATP + D-Glycero-D-manno-heptose7-phosphate -> ADP + H+ + D-Glycero-D-manno-heptose1-7-bisphosphate  (cytosol)

16. D-glycero-beta-D-manno-heptose 1,7-bisphosphate 7-phosphohydrolase, EC 3.1.3.82
   H2O + D-Glycero-D-manno-heptose1-7-bisphosphate -> Phosphate + D-Glycero-D-manno-heptose1-phosphate  (cytosol)
   Genes: AL072_RS31835 and AL072_RS32540

17. ATP:D-glycero-beta-D-manno-heptose 1-phosphate adenylyltransferase, EC 2.7.7.70
   ATP + D-Glycero-D-manno-heptose1-phosphate -> PPi + ADP-D-glycero-D-manno-heptose  (cytosol)

18. ADP-D-glycero-D-manno-heptose 6-epimerase, EC 5.1.3.20
   ADP-D-glycero-D-manno-heptose <-> ADP-L-glycero-D-manno-heptose  (cytosol)
   Genes: AL072_RS07820